output_orthofinder_from_sf301 (PaulineGHG/aucomana): L-isoleucine biosynthesis II
Organism: an organism or community that the file does not name
5 reactions and 7 genes.

1. 2-aceto-2-hydroxy-butyrate synthase (ACETOOHBUTSYN-RXN)
   H+ + pyruvate + 2-oxobutanoate → (S)-2-aceto-2-hydroxybutanoate + CO2  (cytosol)
   Genes: (c4596) or (c4595) or (c0095) or (c0096)

2. branched-chain amino-acid aminotransferase (BRANCHED-CHAINAMINOTRANSFERILEU-RXN)
   L-isoleucine + 2-oxoglutarate ⇌ L-glutamate + (3S)-3-methyl-2-oxopentanoate  (cytosol)
   Genes: c4692

3. 2,3-Dihydroxy-3-methylvalerate dehydratase (DIHYDROXYMETVALDEHYDRAT-RXN)
   (R)-2,3-dihydroxy-3-methylpentanoate → H2O + (3S)-3-methyl-2-oxopentanoate  (cytosol)
   Genes: c4693

4. isopropylmalate isomerase subunit (R-2-METHYLMALATE-DEHYDRATASE-RXN)
   (R)-citramalate ⇌ citraconate + H2O  (cytosol)
   Genes: c0087

5. isopropylmalate isomerase subunit (RXN-7744)
   citraconate + H2O → (2R,3S)-3-methylmalate  (cytosol)
   Genes: c0087

Genes: c4596, c4595, c0095, c0096, c4692, c4693, c0087